One subsystem of Model Exported from COBRA Toolbox (jensenlab/BacterAI), a genome-scale metabolic model of an organism or community that the file does not name: 3 reactions and 2 genes.
The model file names no subsystems; reactions are grouped by the subsystem or pathway that their identifiers have in BiGG, VMH, KEGG or MetaCyc, so a group may be only a fragment of its pathway.

1. ATP:thiamin pyrophosphotransferase, EC 2.7.6.2
   ATP + Thiamin => AMP + Thiamine diphosphate + H+  (cytosol)
   Genes: SSA_2118

2. Thiamin diphosphate phosphohydrolase, EC 3.6.1.-
   H2O + Thiamine diphosphate => Phosphate + 2 H+ + Thiamine phosphate  (cytosol)
   Genes: SSA_2120

3. thiamin phosphatase, extracellular, EC 3.1.3.100
   H2O + Thiamine phosphate => Phosphate + Thiamin  (cytosol)
   Genes: SSA_2120

Genes: SSA_2118, SSA_2120

Subsystem: Thiamine metabolism